Plant polysaccharide degradation in Clostridium ramosum VPI 0427 DSM 1402
Subsystem of AGORA2 Clostridium ramosum VPI 0427 DSM 1402, a genome-scale metabolic model of Clostridium ramosum VPI 0427 DSM 1402, version 2.01. It holds 8 reactions and 4 genes.

reaction | equation | compartment | EC | gene rule | PMID
KESTOASEe: Beta-2-1 fructan degradation, extracellular | 2 Water + Kestose (2 fru, 1 glc inulin-type fructo-oligosaccharide) → 2 D-Fructose + D-glucose | extracellular space | 3.2.1.65 | - | -
KESTOPTASEe: Beta-2-1 fructan degradation, extracellular | 4 Water + Kestopentaose (4 fru, 1 glc inulin-type fructo-oligosaccharide) → 4 D-Fructose + D-glucose | extracellular space | 3.2.1.65 | - | -
KESTOTTRASEe: Beta-2-1 fructan degradation, extracellular | 3 Water + Kestotetraose (3 fru, 1 glc inulin-type fructo-oligosaccharide) → 3 D-Fructose + D-glucose | extracellular space | 3.2.1.65 | - | -
STYSGH: a-galactosidase (stachyose) | Water + Stachyose ⇌ D-Galactose + Raffinose | cytosol | 3.2.1.22 | 445974.6.peg.47 | -
RAFGH: Raffinose galactohydrolase | Water + Raffinose → D-Galactose + Sucrose | cytosol | 3.2.1.22 | 445974.6.peg.47 | -
SUCR: sucrose hydrolyzing enzyme | Water + Sucrose → D-Fructose + D-glucose | cytosol | 3.2.1.26 | 445974.6.peg.2559 | -
RAFH: raffinose hydrolyzing enzyme | Water + Raffinose → D-Fructose + Melibiose | cytosol | 3.2.1.26 | 445974.6.peg.1004 or 445974.6.peg.267 | -
GALS3: a-galactosidase (melibiose) | Water + Melibiose → D-Galactose + D-glucose | cytosol | 3.2.1.22 | 445974.6.peg.47 | -

Genes: 445974.6.peg.47, 445974.6.peg.1004, 445974.6.peg.267, 445974.6.peg.2559